Cardiolipin Biosynthesis CL(18:1(11Z)/18:3(6Z,9Z,12Z)/20:0/20:0) (SMP0081831, PW082847)

Organism: Arabidopsis thaliana
Category: Metabolic

Description:
Cardiolipin (CL) is an important component of the inner mitochondrial membrane, and it is essential for the optimal function of numerous enzymes that are involved in mitochondrial energy metabolism (Wikipedia). Cardiolipin biosynthesis occurs mainly in the mitochondria. All membrane-localized enzymes are coloured dark green in the image. First, dihydroxyacetone phosphate (or glycerone phosphate) from glycolysis is used by the chloroplastic enzyme glycerol-3-phosphate dehydrogenase [NAD(+)] to synthesize sn-glycerol 3-phosphate. Second, the mitochondrial enzyme glycerol-3-phosphate acyltransferase esterifies an acyl-group to the sn-1 position of sn-glycerol 3-phosphate to form 1-acyl-sn-glycerol 3-phosphate (lysophosphatidic acid or LPA). Third, the enzyme 1-acyl-sn-glycerol-3-phosphate acyltransferase converts LPA into phosphatidic acid (PA or 1,2-diacyl-sn-glycerol 3-phosphate) by esterifying an acyl-group to the sn-2 position of the glycerol backbone. PA is then transferred to the inner mitochondrial membrane to continue cardiolipin synthesis. Fourth, magnesium-dependent phosphatidate cytidylyltransferase catalyzes the conversion of PA into CDP-diacylglycerol. Fifth, CDP-diacylglycerol--glycerol-3-phosphate 3-phosphatidyltransferase synthesizes phosphatidylglycerophosphate (PGP). Sixth, phosphatidylglycerophosphatase and protein-tyrosine phosphatase dephosphorylates PGP to form phosphatidylglycerol (PG). Last, cardiolipin synthase catalyzes the synthesis of cardiolipin by transferring a phosphatidyl group from a second CDP-diacylglycerol to PG. It requires a divalent metal cation cofactor.

Steps:
1. NADH + Dihydroxyacetone phosphate + Hydrogen Ion => NAD + Glycerol 3-phosphate; catalysed by Glycerol-3-phosphate dehydrogenase [NAD(+)], chloroplastic (DHAPRD)
2. Glycerol 3-phosphate + cis-Vaccenoyl-CoA => Coenzyme A + LPA(18:1(11Z)/0:0); catalysed by glycerol-3-phosphate acyltransferase 1 (GPAT1)
3. gamma-Linolenoyl-CoA + LPA(18:1(11Z)/0:0) => Coenzyme A + PA(18:1(11Z)/18:3(6Z,9Z,12Z)); catalysed by 1-acyl-sn-glycerol-3-phosphate acyltransferase 3 (LPAT3)
4. Transport: PA(18:1(11Z)/18:3(6Z,9Z,12Z)) [Mitochondrial Outer Membrane] => PA(18:1(11Z)/18:3(6Z,9Z,12Z)) [Mitochondrial Inner Membrane]
5. PA(18:1(11Z)/18:3(6Z,9Z,12Z)) + Cytidine triphosphate => Pyrophosphate + CDP-DG(18:1(11Z)/18:3(6Z,9Z,12Z)); catalysed by Phosphatidate cytidylyltransferase 1 (CDS1); EC 2.7.7.41
6. CDP-DG(18:1(11Z)/18:3(6Z,9Z,12Z)) + Glycerol 3-phosphate => PGP(18:1(11Z)/18:3(6Z,9Z,12Z)) + Cytidine monophosphate; catalysed by CDP-diacylglycerol--glycerol-3-phosphate 3-phosphatidyltransferase 1, chloroplastic (PGP1); EC 2.7.8.5
7. PGP(18:1(11Z)/18:3(6Z,9Z,12Z)) + Water => PG(18:1(11Z)/18:3(6Z,9Z,12Z)) + Phosphate; catalysed by Putative dual specificity protein phosphatase DSP8 (AT2G35680)
8. CDP-DG(20:0/20:0) + PG(18:1(11Z)/18:3(6Z,9Z,12Z)) => Cytidine monophosphate + CL(18:1(11Z)/18:3(6Z,9Z,12Z)/20:0/20:0); catalysed by Cardiolipin synthase (CMP-forming), mitochondrial (CLS)

Linked pathways:
Glycolysis via Dihydroxyacetone phosphate

Proteins:
Cardiolipin synthase (CMP-forming), mitochondrial (CLS, Q93YW7); Phosphatidate cytidylyltransferase 1 (CDS1, O04928); 1-acyl-sn-glycerol-3-phosphate acyltransferase 3 (LPAT3, Q9SYC8); Putative dual specificity protein phosphatase DSP8 (AT2G35680, Q9ZQP1); glycerol-3-phosphate acyltransferase 1 (GPAT1, Q9SHJ5); CDP-diacylglycerol--glycerol-3-phosphate 3-phosphatidyltransferase 1, chloroplastic (PGP1, O80952); Glycerol-3-phosphate dehydrogenase [NAD(+)] 1, chloroplastic (DHAPRD, Q9SCX9)

Metabolites:
CDP-DG(18:1(11Z)/18:3(6Z,9Z,12Z)); CDP-DG(20:0/20:0); CL(18:1(11Z)/18:3(6Z,9Z,12Z)/20:0/20:0); Coenzyme A; Cytidine monophosphate; Cytidine triphosphate; Dihydroxyacetone phosphate; Glycerol 3-phosphate; Hydrogen Ion; LPA(18:1(11Z)/0:0); NAD; NADH; PA(18:1(11Z)/18:3(6Z,9Z,12Z)); PG(18:1(11Z)/18:3(6Z,9Z,12Z)); PGP(18:1(11Z)/18:3(6Z,9Z,12Z)); Phosphate; Pyrophosphate; Water; cis-Vaccenoyl-CoA; gamma-Linolenoyl-CoA